Path2Models BMID000000142452: Xylene degradation
Organism: Paenibacillus mucilaginosus K02
5 reactions and 4 genes.
The model assigns no subsystems; reactions are grouped by the KEGG pathway of their KEGG reaction, so a group may be only a fragment of its pathway. Arrows are two-way because the pipeline did not curate directions.

reaction | equation | compartment | EC | gene rule | PMID
acetaldehyde:NAD+ oxidoreductase (CoA-acetylating) | H(+) + NADH(2-) + acetyl-CoA(4-) <-> CoA + acetaldehyde + NAD(+) | intracellular | 1.2.1.10 | B2K_08885 | -
4-hydroxy-2-oxopentanoate pyruvate-lyase (acetaldehyde-forming) | pyruvate + acetaldehyde <-> 4-hydroxy-2-oxopentanoate | intracellular | 4.1.3.39 | B2K_02290 | -
R05247 | H(+) + NADH(2-) + dioxygen + p-cumate <-> cis-5,6-dihydroxy-4-isopropylcyclohexa-1,3-dienecarboxylate + NAD(+) | intracellular | 1.13.11.-, 1.14.12.- | B2K_20075 | -
R05298 | pyruvate + propanal <-> 4-hydroxy-2-oxohexanoate | intracellular | 4.1.3.-, 4.1.3.39 | B2K_02290 | -
2-Hydroxy-5-methyl-cis,cis-muconate 2-Oxo-5-methyl-cis-muconate isomerase | 2-Hydroxy-5-methyl-cis,cis-muconate <-> 5-methyl-2-oxo-3-hexene-1,6-dioate | intracellular | 5.3.2.- | B2K_08545 | -

Genes: B2K_02290, B2K_08885, B2K_20075, B2K_08545